Biosynthesis of secondary metabolites - Magnetospirillum gryphiswaldense MSR-1 v2 (part 2 of 2)
KEGG pathway mgy01110
Organism: Magnetospirillum gryphiswaldense MSR-1 v2 (Prokaryotes > Bacteria > Alphaproteobacteria > Magnetospirillum)
The steps and any description are KEGG's general ones. This genome's genes are matched to them by orthology.
Only part of this genome's gene assignments is listed here.

Further reactions:
Glycine <=> 5-Aminolevulinate. Succinyl-CoA + Glycine <=> 5-Aminolevulinate + CoA + CO2 (R00830, EC 2.3.1.37). Catalysed by 5-aminolevulinate synthase: hemA (MGMSRv2__0299).
Uroporphyrinogen III <=> Precorrin 2. 2 S-Adenosyl-L-methionine + Uroporphyrinogen III <=> 2 S-Adenosyl-L-homocysteine + Precorrin 2 (R03194, EC 2.1.1.107). Catalysed by uroporphyrin-III C-methyltransferase: MGMSRv2__3735.
Anthraniloyl-CoA <=> 2-Methylquinolin-4-ol. Anthraniloyl-CoA + 2 Malonyl-CoA <=> 2-Methylquinolin-4-ol + 3 CO2 + 3 CoA (R12049, EC 2.3.1.-). Catalysed by acyl carrier protein: acpP2 (MGMSRv2__1254), acpP (MGMSRv2__1255), acpP (MGMSRv2__1483).
Indoleglycerol phosphate <=> Indole. Indoleglycerol phosphate <=> Indole + D-Glyceraldehyde 3-phosphate (R02340, EC 4.2.1.20). Catalysed by tryptophan synthase alpha chain: trpA; tryptophan synthase beta chain: trpB; tryptophan synthase beta chain: trpB.
L-Methionine <=> S-Adenosyl-L-methionine. Orthophosphate + Diphosphate + S-Adenosyl-L-methionine <=> ATP + L-Methionine + H2O (R00177, EC 2.5.1.6). Catalysed by S-adenosylmethionine synthetase: metK (MGMSRv2__3127).
Prephenate <=> Phenylpyruvate. Prephenate <=> Phenylpyruvate + H2O + CO2 (R01373, EC 4.2.1.51). Catalysed by prephenate dehydratase: pheA (MGMSRv2__3874).
Phenylpyruvate <=> L-Phenylalanine. L-Phenylalanine + 2-Oxoglutarate <=> Phenylpyruvate + L-Glutamate (R00694, EC 2.6.1.1, 2.6.1.9). Catalysed by aspartate aminotransferase: MGMSRv2__3930; histidinol-phosphate aminotransferase: hisC.
L-Arogenate <=> L-Tyrosine. L-Arogenate + NAD+ <=> L-Tyrosine + CO2 + NADH + H+ (R00732, EC 1.3.1.43). Catalysed by cyclohexadieny/prephenate dehydrogenase: tyrC (MGMSRv2__4164).
Siroheme <=> 12,18-Didecarboxysiroheme. Siroheme <=> 12,18-Didecarboxysiroheme + 2 CO2 (R12000, EC 4.1.1.111). Catalysed by siroheme decarboxylase: nirD (MGMSRv2__1396).
L-Arogenate <=> L-Phenylalanine. L-Arogenate <=> L-Phenylalanine + H2O + CO2 (R00691, EC 4.2.1.51). Catalysed by prephenate dehydratase: pheA.
L-Glutamate + L-Cysteine => gamma-L-Glutamyl-L-cysteine. ATP + L-Glutamate + L-Cysteine <=> ADP + Orthophosphate + gamma-L-Glutamyl-L-cysteine (R00894, EC 6.3.2.2). Catalysed by glutamate---cysteine ligase: GSH1 (MGMSRv2__4083).
trans,trans-Farnesyl diphosphate <=> di-trans,poly-cis-Undecaprenyl diphosphate. trans,trans-Farnesyl diphosphate + 8 Isopentenyl diphosphate <=> di-trans,poly-cis-Undecaprenyl diphosphate + 8 Diphosphate (R06447, EC 2.5.1.31). Catalysed by undecaprenyl diphosphate synthase: ispU (MGMSRv2__1203).
trans,trans-Farnesyl diphosphate <=> all-trans-Octaprenyl diphosphate. trans,trans-Farnesyl diphosphate + 5 Isopentenyl diphosphate <=> all-trans-Octaprenyl diphosphate + 5 Diphosphate (R09248, EC 2.5.1.90). Catalysed by octaprenyl-diphosphate synthase: ispB (MGMSRv2__0866).
Acyl-carrier protein + Malonyl-CoA <=> Malonyl-[acyl-carrier protein]. Malonyl-CoA + Acyl-carrier protein <=> CoA + Malonyl-[acyl-carrier protein] (R01626, EC 2.3.1.39). Catalysed by [acyl-carrier-protein] S-malonyltransferase: fabD (MGMSRv2__1485).
Acetyl-CoA <=> Malonyl-CoA. ATP + Acetyl-CoA + HCO3- <=> ADP + Orthophosphate + Malonyl-CoA (R00742, EC 6.4.1.2). Catalysed by acetyl-CoA carboxylase, biotin carboxylase subunit: accC (MGMSRv2__0538); acetyl-CoA carboxylase carboxyl transferase subunit alpha: accA (MGMSRv2__3026); acetyl-CoA carboxylase carboxyl transferase subunit beta: accD (MGMSRv2__1745); acetyl-CoA carboxylase biotin carboxyl carrier protein: accB (MGMSRv2__0539).
Acetate <=> Acetyl-CoA. ATP + Acetate + CoA <=> AMP + Diphosphate + Acetyl-CoA (R00235, EC 6.2.1.1). Catalysed by acetyl-CoA synthetase: acsA (MGMSRv2__1573), MGMSRv2__1853, acsA (MGMSRv2__2794), acs (MGMSRv2__3927).
cis-beta-D-Glucosyl-2-hydroxycinnamate <=> cis-2-Hydroxycinnamate. cis-beta-D-Glucosyl-2-hydroxycinnamate + H2O <=> cis-2-Hydroxycinnamate + D-Glucose (R04998, EC 3.2.1.21). Catalysed by beta-glucosidase: bglC (MGMSRv2__3161).
Acetaldehyde <=> Acetate. Acetaldehyde + NADP+ + H2O <=> Acetate + NADPH + H+ (R00711, EC 1.2.1.-). Catalysed by aldehyde dehydrogenase: aldB (MGMSRv2__2998).
Malonyl-CoA <=> Dodecanoyl-[acyl-carrier protein]. Malonyl-CoA + Acetyl-CoA <=> Dodecanoyl-[acyl-carrier protein] (R11671). Catalysed by 3-oxoacyl-[acyl-carrier protein] reductase: fabG (MGMSRv2__1484), fabG (MGMSRv2__4207); enoyl-[acyl-carrier protein] reductase I: fabI (MGMSRv2__3561), fabI (MGMSRv2__4241); [acyl-carrier-protein] S-malonyltransferase: fabD.
L-Aspartate <=> Oxaloacetate. L-Aspartate + 2-Oxoglutarate <=> Oxaloacetate + L-Glutamate (R00355, EC 2.6.1.1). Catalysed by aspartate aminotransferase: MGMSRv2__3930.
Pyruvate <=> Phosphoenolpyruvate. ATP + Pyruvate <=> ADP + Phosphoenolpyruvate (R00200, EC 2.7.1.40). Catalysed by pyruvate kinase: pyk (MGMSRv2__2040).
Pyruvate <=> Acetyl-CoA. Pyruvate + CoA + NAD+ <=> Acetyl-CoA + CO2 + NADH + H+ (R00209, EC 1.2.1.104). Catalysed by pyruvate dehydrogenase E1 component subunit alpha: pdhA (MGMSRv2__0966); pyruvate dehydrogenase E1 component subunit beta: pdhB (MGMSRv2__0967); pyruvate dehydrogenase E2 component (dihydrolipoyllysine-residue acetyltransferase): pdhC (MGMSRv2__0968).
Pyruvate <=> Acetyl-CoA. 2 Reduced ferredoxin + Acetyl-CoA + CO2 + 2 H+ <=> 2 Oxidized ferredoxin + Pyruvate + CoA (R01196, EC 1.2.7.1). Catalysed by pyruvate ferredoxin oxidoreductase alpha subunit: porA (MGMSRv2__1070); pyruvate ferredoxin oxidoreductase beta subunit: porB (MGMSRv2__1069); pyruvate ferredoxin oxidoreductase gamma subunit: porC (MGMSRv2__1071).
Oxaloacetate <=> Phosphoenolpyruvate. GTP + Oxaloacetate <=> GDP + Phosphoenolpyruvate + CO2 (R00431, EC 4.1.1.32). Catalysed by phosphoenolpyruvate carboxykinase (GTP): pckG (MGMSRv2__1769).
Oxaloacetate <=> Phosphoenolpyruvate. ITP + Oxaloacetate <=> IDP + Phosphoenolpyruvate + CO2 (R00726, EC 4.1.1.32). Catalysed by phosphoenolpyruvate carboxykinase (GTP): pckG.
4-Coumarate <=> 4-Hydroxystyrene. 4-Coumarate <=> 4-Hydroxystyrene + CO2 (R02952, EC 4.1.1.102). Catalysed by flavin prenyltransferase: ubiX.
Sinapyl alcohol <=> Syringyl lignin (R03919, EC 1.11.1.21). Catalysed by catalase-peroxidase: katG (MGMSRv2__1805).
L-Tyrosine <=> 3-(4-Hydroxyphenyl)pyruvate. L-Tyrosine + 2-Oxoglutarate <=> 3-(4-Hydroxyphenyl)pyruvate + L-Glutamate (R00734, EC 2.6.1.1, 2.6.1.9). Catalysed by aspartate aminotransferase: MGMSRv2__3930; histidinol-phosphate aminotransferase: hisC.
Coniferyl alcohol <=> Guaiacyl lignin (R02596, EC 1.11.1.21). Catalysed by catalase-peroxidase: katG.
4-Coumaryl alcohol <=> p-Hydroxyphenyl lignin (R04007, EC 1.11.1.21). Catalysed by catalase-peroxidase: katG.
Dimethylallyl diphosphate <=> tRNA containing 6-isopentenyladenosine. Dimethylallyl diphosphate + tRNA adenine <=> Diphosphate + tRNA containing 6-isopentenyladenosine (R01122, EC 2.5.1.75). Catalysed by tRNA dimethylallyltransferase: miaA (MGMSRv2__0444).
Dimethylallyl diphosphate <=> 1-Hydroxy-2-methyl-2-butenyl 4-diphosphate. Dimethylallyl diphosphate + 2 Oxidized ferredoxin + H2O <=> 1-Hydroxy-2-methyl-2-butenyl 4-diphosphate + 2 Reduced ferredoxin + 2 H+ (R08210, EC 1.17.7.4). Catalysed by 4-hydroxy-3-methylbut-2-en-1-yl diphosphate reductase: ispH.
Isochorismate <=> Salicylate. Isochorismate <=> Salicylate + Pyruvate (R06602, EC 4.2.99.21). Catalysed by isochorismate pyruvate lyase: pchB (MGMSRv2__4082).
2-Oxoglutarate <=> Succinyl-CoA. 2-Oxoglutarate + CoA + NAD+ <=> Succinyl-CoA + CO2 + NADH + H+ (R08549, EC 1.2.1.105). Catalysed by 2-oxoglutarate dehydrogenase E1 component: sucA (MGMSRv2__3603); 2-oxoglutarate dehydrogenase E2 component (dihydrolipoamide succinyltransferase): sucB (MGMSRv2__3602).
L-Glutamate <=> 2-Oxoglutarate. 2 L-Glutamate + NADP+ <=> L-Glutamine + 2-Oxoglutarate + NADPH + H+ (R00114, EC 1.4.1.13). Catalysed by glutamate synthase (NADPH) large chain: gltB (MGMSRv2__3694).
L-Glutamate <=> L-Glutamyl 5-phosphate. ATP + L-Glutamate <=> ADP + L-Glutamyl 5-phosphate (R00239, EC 2.7.2.11). Catalysed by glutamate 5-kinase: proB (MGMSRv2__1763).
L-Glutamate <=> N-Acetyl-L-glutamate. Acetyl-CoA + L-Glutamate <=> CoA + N-Acetyl-L-glutamate (R00259, EC 2.3.1.1). Catalysed by glutamate N-acetyltransferase / amino-acid N-acetyltransferase: argJ (MGMSRv2__2991).
N-Acetyl-L-glutamate <=> N-Acetyl-L-glutamate 5-phosphate. ATP + N-Acetyl-L-glutamate <=> ADP + N-Acetyl-L-glutamate 5-phosphate (R02649, EC 2.7.2.8). Catalysed by acetylglutamate kinase: argB (MGMSRv2__3852).
Uroporphyrinogen I <=> Coproporphyrinogen I. Uroporphyrinogen I <=> Coproporphyrinogen I + 4 CO2 (R04972, EC 4.1.1.37). Catalysed by uroporphyrinogen decarboxylase: hemE.
Heme O <=> Heme A. Heme O + H2O + 2 Acceptor <=> Heme A + 2 Reduced acceptor (R07412, EC 1.17.99.9). Catalysed by heme a synthase: ctaA (MGMSRv2__2713).
3-Phospho-D-glycerate <=> 3-Phospho-D-glyceroyl phosphate. ATP + 3-Phospho-D-glycerate <=> ADP + 3-Phospho-D-glyceroyl phosphate (R01512, EC 2.7.2.3). Catalysed by phosphoglycerate kinase: pgk (MGMSRv2__3529).
3-Phospho-D-glycerate <=> 3-Phosphonooxypyruvate. 3-Phospho-D-glycerate + NAD+ <=> 3-Phosphonooxypyruvate + NADH + H+ (R01513, EC 1.1.1.95). Catalysed by D-3-phosphoglycerate dehydrogenase / 2-oxoglutarate reductase: serA (MGMSRv2__1692).
L-Serine <=> Pyruvate. L-Serine <=> Pyruvate + Ammonia (R00220, EC 4.3.1.19). Catalysed by threonine dehydratase: MGMSRv2__1104.
L-Serine <=> O-Phospho-L-serine. O-Phospho-L-serine + H2O <=> L-Serine + Orthophosphate (R00582, EC 3.1.3.3). Catalysed by phosphoserine phosphatase: serB (MGMSRv2__0445).
O-Phospho-L-serine <=> 3-Phosphonooxypyruvate. O-Phospho-L-serine + 2-Oxoglutarate <=> 3-Phosphonooxypyruvate + L-Glutamate (R04173, EC 2.6.1.52). Catalysed by phosphoserine aminotransferase: serC (MGMSRv2__1693).
L-Homocysteine <=> L-Methionine. 5-Methyltetrahydrofolate + L-Homocysteine <=> Tetrahydrofolate + L-Methionine (R00946, EC 2.1.1.13). Catalysed by 5-methyltetrahydrofolate--homocysteine methyltransferase: metH (MGMSRv2__2672).
2-(2'-Methylthio)ethylmalic acid <=> 3-(2'-Methylthio)ethylmalic acid (R08620, EC 4.2.1.170). Catalysed by 3-isopropylmalate/(R)-2-methylmalate dehydratase large subunit: leuC.
2-Oxo-5-methylthiopentanoic acid <=> Homomethionine. 2-Oxo-5-methylthiopentanoic acid + L-Amino acid <=> Homomethionine + 2-Oxo acid (R08622, EC 2.6.1.-). Catalysed by branched-chain amino acid aminotransferase: ilvE.
D-Glycerate <=> 2-Phospho-D-glycerate. D-Glycerate + ATP <=> 2-Phospho-D-glycerate + ADP (R08572, EC 2.7.1.165). Catalysed by glycerate 2-kinase: ttuD (MGMSRv2__0717).
2-Phospho-D-glycerate <=> Phosphoenolpyruvate. 2-Phospho-D-glycerate <=> Phosphoenolpyruvate + H2O (R00658, EC 4.2.1.11). Catalysed by enolase 1/2/3: eno (MGMSRv2__0962).
2-Phospho-D-glycerate <=> 3-Phospho-D-glycerate (R01518, EC 5.4.2.12). Catalysed by 2,3-bisphosphoglycerate-independent phosphoglycerate mutase: gpmI (MGMSRv2__2864).
Ammonia <=> L-Glutamine. L-Glutamine + H2O <=> L-Glutamate + Ammonia (R00256, EC 3.5.1.2, 6.3.5.5). Catalysed by carbamoyl-phosphate synthase large subunit: carB; carbamoyl-phosphate synthase small subunit: carA; phosphoribosylformylglycinamidine synthase subunit PurQ / glutaminase: purQ (MGMSRv2__1568).
L-Proline <=> (S)-1-Pyrroline-5-carboxylate. L-Proline + NAD+ <=> (S)-1-Pyrroline-5-carboxylate + NADH + H+ (R01248, EC 1.5.1.2). Catalysed by pyrroline-5-carboxylate reductase: proC (MGMSRv2__2815).
L-Proline <=> (S)-1-Pyrroline-5-carboxylate. L-Proline + NADP+ <=> (S)-1-Pyrroline-5-carboxylate + NADPH + H+ (R01251, EC 1.5.1.2). Catalysed by pyrroline-5-carboxylate reductase: proC.
CDP-diacylglycerol <=> Phosphatidylserine. CDP-diacylglycerol + L-Serine <=> CMP + Phosphatidylserine (R01800, EC 2.7.8.8). Catalysed by CDP-diacylglycerol---serine O-phosphatidyltransferase: pssA (MGMSRv2__4105).
ADP <=> ATP. ATP + NDP <=> ADP + Nucleoside triphosphate (R00331, EC 2.7.4.6). Catalysed by nucleoside-diphosphate kinase: ndk (MGMSRv2__4052).
L-Glutamate 5-semialdehyde <=> L-Glutamyl 5-phosphate. L-Glutamate 5-semialdehyde + Orthophosphate + NADP+ <=> L-Glutamyl 5-phosphate + NADPH + H+ (R03313, EC 1.2.1.41). Catalysed by glutamate-5-semialdehyde dehydrogenase: proA (MGMSRv2__1762).
S-Adenosylmethioninamine + Putrescine <=> Spermidine. S-Adenosylmethioninamine + Putrescine <=> 5'-Methylthioadenosine + Spermidine (R01920, EC 2.5.1.16). Catalysed by spermidine synthase: speE (MGMSRv2__3706).
sn-Glycerol 3-phosphate <=> Glycerone phosphate. sn-Glycerol 3-phosphate + NAD+ <=> Glycerone phosphate + NADH + H+ (R00842, EC 1.1.1.94). Catalysed by glycerol-3-phosphate dehydrogenase (NAD(P)+): gpsA (MGMSRv2__3923).
sn-Glycerol 3-phosphate <=> Glycerone phosphate. sn-Glycerol 3-phosphate + NADP+ <=> Glycerone phosphate + NADPH + H+ (R00844, EC 1.1.1.94). Catalysed by glycerol-3-phosphate dehydrogenase (NAD(P)+): gpsA.
sn-Glycerol 3-phosphate <=> 1-Acyl-sn-glycerol 3-phosphate. Acyl phosphate + sn-Glycerol 3-phosphate <=> 1-Acyl-sn-glycerol 3-phosphate + Orthophosphate (R12241, EC 2.3.1.275). Catalysed by acyl phosphate:glycerol-3-phosphate acyltransferase: plsY (MGMSRv2__0294).
D-Ribulose 5-phosphate <=> D-Xylulose 5-phosphate (R01529, EC 5.1.3.1). Catalysed by ribulose-phosphate 3-epimerase: cbbE (MGMSRv2__4144).
2-Polyprenyl-6-methoxy-1,4-benzoquinone <=> 2-Polyprenyl-3-methyl-6-methoxy-1,4-benzoquinone. 2-Polyprenyl-6-methoxy-1,4-benzoquinone + S-Adenosyl-L-methionine <=> 2-Polyprenyl-3-methyl-6-methoxy-1,4-benzoquinone + S-Adenosyl-L-homocysteine (R08774). Catalysed by demethylmenaquinone methyltransferase / 2-methoxy-6-polyprenyl-1,4-benzoquinol methylase: ubiE.
D-Fructose 6-phosphate <=> D-Fructose 1,6-bisphosphate. ATP + D-Fructose 6-phosphate <=> ADP + D-Fructose 1,6-bisphosphate (R00756, EC 2.7.1.11). Catalysed by ATP-dependent phosphofructokinase / diphosphate-dependent phosphofructokinase: MGMSRv2__0122, pfkA (MGMSRv2__1468).
D-Fructose 1,6-bisphosphate <=> Glycerone phosphate + D-Glyceraldehyde 3-phosphate (R01068, EC 4.1.2.13). Catalysed by fructose-bisphosphate aldolase, class II: cbbA (MGMSRv2__4145).
D-Glyceraldehyde 3-phosphate <=> Glycerone phosphate (R01015, EC 5.3.1.1). Catalysed by triosephosphate isomerase (TIM): tpiA (MGMSRv2__0958).
D-Glyceraldehyde 3-phosphate <=> 3-Phospho-D-glyceroyl phosphate. D-Glyceraldehyde 3-phosphate + Orthophosphate + NAD+ <=> 3-Phospho-D-glyceroyl phosphate + NADH + H+ (R01061, EC 1.2.1.12). Catalysed by glyceraldehyde 3-phosphate dehydrogenase (phosphorylating): gapA (MGMSRv2__3528).
D-Glyceraldehyde 3-phosphate + D-Fructose 6-phosphate <=> D-Erythrose 4-phosphate + D-Xylulose 5-phosphate. D-Fructose 6-phosphate + D-Glyceraldehyde 3-phosphate <=> D-Erythrose 4-phosphate + D-Xylulose 5-phosphate (R01067, EC 2.2.1.1). Catalysed by transketolase: MGMSRv2__4180, MGMSRv2__4181.
D-Glyceraldehyde 3-phosphate + Sedoheptulose 7-phosphate <=> D-Xylulose 5-phosphate + D-Ribose 5-phosphate. Sedoheptulose 7-phosphate + D-Glyceraldehyde 3-phosphate <=> D-Ribose 5-phosphate + D-Xylulose 5-phosphate (R01641, EC 2.2.1.1). Catalysed by transketolase: MGMSRv2__4180, MGMSRv2__4181.
D-Ribose 5-phosphate <=> 5-Phospho-alpha-D-ribose 1-diphosphate. ATP + D-Ribose 5-phosphate <=> AMP + 5-Phospho-alpha-D-ribose 1-diphosphate (R01049, EC 2.7.6.1). Catalysed by ribose-phosphate pyrophosphokinase: prsA (MGMSRv2__2823).
D-Ribose 5-phosphate <=> D-Ribulose 5-phosphate (R01056, EC 5.3.1.6). Catalysed by ribose 5-phosphate isomerase B: ywlF (MGMSRv2__1174).
D-Glyceraldehyde 3-phosphate + Sedoheptulose 7-phosphate <=> D-Erythrose 4-phosphate + D-Fructose 6-phosphate. Sedoheptulose 7-phosphate + D-Glyceraldehyde 3-phosphate <=> D-Erythrose 4-phosphate + D-Fructose 6-phosphate (R08575, EC 2.2.1.2). Catalysed by transaldolase: tal (MGMSRv2__2065).
D-Fructose 6-phosphate <=> D-Fructose 1,6-bisphosphate. D-Fructose 1,6-bisphosphate + H2O <=> D-Fructose 6-phosphate + Orthophosphate (R00762, EC 3.1.3.11). Catalysed by fructose-1,6-bisphosphatase II: MGMSRv2__4148; fructose-1,6-bisphosphatase I: fbp (MGMSRv2__1058); fructose-1,6-bisphosphatase II / sedoheptulose-1,7-bisphosphatase: glpX (MGMSRv2__4035).
D-Fructose 6-phosphate <=> D-Fructose 1,6-bisphosphate. Diphosphate + D-Fructose 6-phosphate <=> Orthophosphate + D-Fructose 1,6-bisphosphate (R00764, EC 2.7.1.90). Catalysed by ATP-dependent phosphofructokinase / diphosphate-dependent phosphofructokinase: MGMSRv2__0122, pfkA.
2-Oxoadipate <=> Glutaryl-CoA. 2-Oxoadipate + CoA + NAD+ <=> Glutaryl-CoA + CO2 + NADH + H+ (R01933, EC 1.2.1.-). Catalysed by 2-oxoglutarate dehydrogenase E2 component (dihydrolipoamide succinyltransferase): sucB.
Glutaryl-CoA <=> Crotonoyl-CoA. Glutaryl-CoA + Electron-transferring flavoprotein <=> Crotonoyl-CoA + Reduced electron-transferring flavoprotein + CO2 (R02488, EC 1.3.8.6). Catalysed by glutaryl-CoA dehydrogenase: MGMSRv2__1617.
Indole <=> L-Tryptophan. L-Serine + Indole <=> L-Tryptophan + H2O (R00674, EC 4.2.1.20). Catalysed by tryptophan synthase alpha chain: trpA; tryptophan synthase beta chain: trpB; tryptophan synthase beta chain: trpB.
S-Adenosyl-L-methionine <=> S-Adenosylmethioninamine. S-Adenosyl-L-methionine + H+ <=> S-Adenosylmethioninamine + CO2 (R00178, EC 4.1.1.50). Catalysed by S-adenosylmethionine decarboxylase: speH (MGMSRv2__3707).
Urea <=> Urea-1-carboxylate. ATP + Urea + HCO3- <=> ADP + Orthophosphate + Urea-1-carboxylate (R00774, EC 6.3.4.6). Catalysed by urea/guanidine carboxylase: duR (MGMSRv2__0110).
Urea-1-carboxylate <=> CO2. Urea-1-carboxylate + H2O <=> 2 CO2 + 2 Ammonia (R00005, EC 3.5.1.54). Catalysed by allophanate hydrolase: MGMSRv2__0109.
Agmatine <=> Putrescine. Agmatine + H2O <=> Putrescine + Urea (R01157, EC 3.5.3.11). Catalysed by agmatinase: speB (MGMSRv2__1439).
Propanoyl-CoA <=> (S)-Methylmalonyl-CoA. ATP + Propanoyl-CoA + HCO3- <=> ADP + Orthophosphate + (S)-Methylmalonyl-CoA (R01859, EC 6.4.1.3). Catalysed by propionyl-CoA carboxylase alpha subunit: accC (MGMSRv2__3151); propionyl-CoA carboxylase beta subunit: yqjD (MGMSRv2__3152).
Prephenate <=> 3-(4-Hydroxyphenyl)pyruvate. Prephenate + NAD+ <=> 3-(4-Hydroxyphenyl)pyruvate + CO2 + NADH + H+ (R01728, EC 1.3.1.12). Catalysed by cyclohexadieny/prephenate dehydrogenase: tyrC.
Isocitrate <=> Oxalosuccinate. Isocitrate + NADP+ <=> Oxalosuccinate + NADPH + H+ (R01899, EC 1.1.1.42). Catalysed by isocitrate dehydrogenase: icd (MGMSRv2__4098).
Oxalosuccinate <=> 2-Oxoglutarate. Oxalosuccinate <=> 2-Oxoglutarate + CO2 (R00268, EC 1.1.1.42). Catalysed by isocitrate dehydrogenase: icd.
(S)-Malate <=> Fumarate. (S)-Malate <=> Fumarate + H2O (R01082, EC 4.2.1.2). Catalysed by fumarate hydratase, class I: fumA (MGMSRv2__1453); fumarate hydratase, class II: fumC (MGMSRv2__1684).
D-Glucose 1-phosphate <=> alpha-D-Glucose 6-phosphate (R00959, EC 5.4.2.2). Catalysed by phosphoglucomutase: pgm (MGMSRv2__3812).
alpha-D-Glucose 6-phosphate <=> beta-D-Glucose 6-phosphate (R02739, EC 5.3.1.9). Catalysed by glucose-6-phosphate isomerase: pgi (MGMSRv2__2845).
alpha-D-Glucose 6-phosphate <=> beta-D-Fructose 6-phosphate (R02740, EC 5.3.1.9). Catalysed by glucose-6-phosphate isomerase: pgi.
alpha-D-Glucose 6-phosphate <=> D-Fructose 6-phosphate (R13199, EC 5.3.1.9). Catalysed by glucose-6-phosphate isomerase: pgi.
D-Glucose 1-phosphate <=> D-Glucose 6-phosphate (R08639, EC 5.4.2.2). Catalysed by phosphoglucomutase: pgm.
D-Glucose 6-phosphate <=> D-Glucose. ATP + D-Glucose <=> ADP + D-Glucose 6-phosphate (R00299, EC 2.7.1.2). Catalysed by glucokinase: glk (MGMSRv2__0854).
D-Glucose 6-phosphate <=> D-Fructose 6-phosphate (R00771, EC 5.3.1.9). Catalysed by glucose-6-phosphate isomerase: pgi.
1D-myo-Inositol 3-phosphate <=> myo-Inositol. 1D-myo-Inositol 3-phosphate + H2O <=> myo-Inositol + Orthophosphate (R01187, EC 3.1.3.25). Catalysed by myo-inositol-1(or 4)-monophosphatase: suhB (MGMSRv2__0239).
Starch <=> D-Glucose 1-phosphate. Starch + Orthophosphate <=> Amylose + D-Glucose 1-phosphate (R02111, EC 2.4.1.1). Catalysed by glycogen phosphorylase: glgP (MGMSRv2__0523); 4-alpha-glucanotransferase: MGMSRv2__0522.
L-Homoserine <=> O-Succinyl-L-homoserine. Succinyl-CoA + L-Homoserine <=> CoA + O-Succinyl-L-homoserine (R01777, EC 2.3.1.46). Catalysed by homoserine O-acetyltransferase/O-succinyltransferase: metX (MGMSRv2__4167).
O-Succinyl-L-homoserine <=> Succinate + L-Cystathionine. O-Succinyl-L-homoserine + L-Cysteine <=> L-Cystathionine + Succinate (R03260, EC 2.5.1.48). Catalysed by cystathionine gamma-synthase: metB (MGMSRv2__2792).
Succinate <=> Succinyl-CoA. ATP + Succinate + CoA <=> ADP + Orthophosphate + Succinyl-CoA (R00405, EC 6.2.1.5). Catalysed by succinyl-CoA synthetase alpha subunit: sucD (MGMSRv2__3604); succinyl-CoA synthetase beta subunit: sucC (MGMSRv2__3605).
Succinate <=> Fumarate. Quinone + Succinate <=> Hydroquinone + Fumarate (R02164, EC 1.3.5.1). Catalysed by succinate dehydrogenase flavoprotein subunit: sdhA (MGMSRv2__2216); succinate dehydrogenase iron-sulfur subunit: sdhB (MGMSRv2__2215); succinate dehydrogenase cytochrome b subunit: sdhC (MGMSRv2__2218); succinate dehydrogenase membrane anchor subunit: sdhD (MGMSRv2__2217).
L-Threonine <=> 2-Oxobutanoate. L-Threonine <=> 2-Oxobutanoate + Ammonia (R00996, EC 4.3.1.19). Catalysed by threonine dehydratase: MGMSRv2__1104.
Penicillin <=> 6-Aminopenicillanate. Penicillin + H2O <=> Carboxylate + 6-Aminopenicillanate (R02170, EC 3.5.1.11). Catalysed by penicillin G amidase: MGMSRv2__1105.
Fe-coproporphyrin III <=> Coproporphyrin III. Fe-coproporphyrin III + 2 H+ <=> Coproporphyrin III + Fe2+ (R11329, EC 4.99.1.9). Catalysed by protoporphyrin/coproporphyrin ferrochelatase: hemH.
Aminofructose 6-phosphate <=> Iminoerythrose 4-phosphate. Aminofructose 6-phosphate + D-Ribose 5-phosphate <=> Iminoerythrose 4-phosphate + Sedoheptulose 7-phosphate (R06590, EC 2.2.1.1). Catalysed by transketolase: MGMSRv2__4180, MGMSRv2__4181.
AMP <=> ADP. ATP + AMP <=> 2 ADP (R00127, EC 2.7.4.3). Catalysed by adenylate kinase: adk (MGMSRv2__0059).
IMP <=> 1-(5'-Phosphoribosyl)-5-formamido-4-imidazolecarboxamide. IMP + H2O <=> 1-(5'-Phosphoribosyl)-5-formamido-4-imidazolecarboxamide (R01127, EC 3.5.4.10). Catalysed by phosphoribosylaminoimidazolecarboxamide formyltransferase / IMP cyclohydrolase: purH (MGMSRv2__3378).
IMP <=> Xanthosine 5'-phosphate. IMP + NAD+ + H2O <=> Xanthosine 5'-phosphate + NADH + H+ (R01130, EC 1.1.1.205). Catalysed by IMP dehydrogenase: guaB (MGMSRv2__4014).
Xanthosine 5'-phosphate <=> Xanthine. Xanthosine 5'-phosphate + Diphosphate <=> Xanthine + 5-Phospho-alpha-D-ribose 1-diphosphate (R02142, EC 2.4.2.22). Catalysed by xanthine phosphoribosyltransferase: gpt (MGMSRv2__3215).
Xanthosine 5'-phosphate <=> Xanthosine. Xanthosine 5'-phosphate + H2O <=> Xanthosine + Orthophosphate (R02719, EC 3.1.3.5). Catalysed by 5'/3'-nucleotidase: surE (MGMSRv2__1048).
Sulfate <=> Adenylyl sulfate. ATP + Sulfate <=> Diphosphate + Adenylyl sulfate (R00529, EC 2.7.7.4). Catalysed by sulfate adenylyltransferase subunit 2: cysD (MGMSRv2__0470).
L-Asparagine <=> L-Aspartate. ATP + L-Aspartate + L-Glutamine + H2O <=> AMP + Diphosphate + L-Asparagine + L-Glutamate (R00578, EC 6.3.5.4). Catalysed by asparagine synthase (glutamine-hydrolysing): MGMSRv2__0505, MGMSRv2__0611, MGMSRv2__1638, MGMSRv2__2916, MGMSRv2__3383, MGMSRv2__3463, asnB (MGMSRv2__3487).
N-Acetylornithine <=> L-Ornithine. N-Acetylornithine + H2O <=> Acetate + L-Ornithine (R00669, EC 3.5.1.16). Catalysed by acetylornithine deacetylase: MGMSRv2__1188.
5-Phosphoribosylamine <=> 5-Phospho-alpha-D-ribose 1-diphosphate. 5-Phosphoribosylamine + Diphosphate + L-Glutamate <=> L-Glutamine + 5-Phospho-alpha-D-ribose 1-diphosphate + H2O (R01072, EC 2.4.2.14). Catalysed by amidophosphoribosyltransferase: purF (MGMSRv2__1501).
L-Leucine <=> 4-Methyl-2-oxopentanoate. L-Leucine + 2-Oxoglutarate <=> 4-Methyl-2-oxopentanoate + L-Glutamate (R01090, EC 2.6.1.42). Catalysed by branched-chain amino acid aminotransferase: ilvE.
Butanoyl-CoA <=> Crotonoyl-CoA. Butanoyl-CoA + FAD <=> FADH2 + Crotonoyl-CoA (R01175, EC 1.3.8.1). Catalysed by butyryl-CoA dehydrogenase: MGMSRv2__0193.
beta-D-Glucose <=> beta-D-Glucose 6-phosphate. ATP + beta-D-Glucose <=> ADP + beta-D-Glucose 6-phosphate (R01600, EC 2.7.1.2). Catalysed by glucokinase: glk.
alpha-D-Glucose <=> alpha-D-Glucose 6-phosphate. ATP + alpha-D-Glucose <=> ADP + alpha-D-Glucose 6-phosphate (R01786, EC 2.7.1.2). Catalysed by glucokinase: glk.
N-Acetylornithine <=> N-Acetyl-L-glutamate 5-semialdehyde. N-Acetylornithine + 2-Oxoglutarate <=> N-Acetyl-L-glutamate 5-semialdehyde + L-Glutamate (R02283, EC 2.6.1.11). Catalysed by acetylornithine/N-succinyldiaminopimelate aminotransferase: astC (MGMSRv2__2972).
Prunasin <=> Mandelonitrile. Prunasin + H2O <=> Mandelonitrile + D-Glucose (R02558, EC 3.2.1.21). Catalysed by beta-glucosidase: bglC.
Prunasin <=> Amygdalin. Prunasin + D-Glucose <=> Amygdalin + H2O (R02985, EC 3.2.1.21). Catalysed by beta-glucosidase: bglC.
(S)-3-Hydroxybutanoyl-CoA <=> Crotonoyl-CoA. (S)-3-Hydroxybutanoyl-CoA <=> Crotonoyl-CoA + H2O (R03026, EC 4.2.1.150, 4.2.1.17). Catalysed by enoyl-CoA hydratase: paaF (MGMSRv2__2895), paaF (MGMSRv2__3173); short-chain-enoyl-CoA hydratase: echA8 (MGMSRv2__1508).
(S)-2-Methylbutanoyl-CoA <=> 2-Methylbut-2-enoyl-CoA. (S)-2-Methylbutanoyl-CoA + Acceptor <=> 2-Methylbut-2-enoyl-CoA + Reduced acceptor (R03172, EC 1.3.8.1). Catalysed by butyryl-CoA dehydrogenase: MGMSRv2__0193.
5-Phosphoribosylamine <=> 5'-Phosphoribosylglycinamide. ATP + 5-Phosphoribosylamine + Glycine <=> ADP + Orthophosphate + 5'-Phosphoribosylglycinamide (R04144, EC 6.3.4.13). Catalysed by phosphoribosylamine---glycine ligase: purD (MGMSRv2__3639).
5'-Phosphoribosylglycinamide <=> 5'-Phosphoribosyl-N-formylglycinamide. 10-Formyltetrahydrofolate + 5'-Phosphoribosylglycinamide <=> Tetrahydrofolate + 5'-Phosphoribosyl-N-formylglycinamide (R04325, EC 2.1.2.2). Catalysed by phosphoribosylglycinamide formyltransferase 1: purN (MGMSRv2__0390).
5'-Phosphoribosyl-N-formylglycinamide <=> 2-(Formamido)-N1-(5'-phosphoribosyl)acetamidine. ATP + 5'-Phosphoribosyl-N-formylglycinamide + L-Glutamine + H2O <=> ADP + Orthophosphate + 2-(Formamido)-N1-(5'-phosphoribosyl)acetamidine + L-Glutamate (R04463, EC 6.3.5.3). Catalysed by phosphoribosylformylglycinamidine synthase subunit PurS: purS (MGMSRv2__2038); phosphoribosylformylglycinamidine synthase subunit PurQ / glutaminase: purQ; phosphoribosylformylglycinamidine synthase subunit PurL: purL (MGMSRv2__1567).
2-(Formamido)-N1-(5'-phosphoribosyl)acetamidine <=> Aminoimidazole ribotide. ATP + 2-(Formamido)-N1-(5'-phosphoribosyl)acetamidine <=> ADP + Orthophosphate + Aminoimidazole ribotide (R04208, EC 6.3.3.1). Catalysed by phosphoribosylformylglycinamidine cyclo-ligase: purM (MGMSRv2__0389).
Aminoimidazole ribotide <=> 5-Carboxyamino-1-(5-phospho-D-ribosyl)imidazole. ATP + Aminoimidazole ribotide + HCO3- <=> ADP + Orthophosphate + 5-Carboxyamino-1-(5-phospho-D-ribosyl)imidazole (R07404, EC 6.3.4.18). Catalysed by 5-(carboxyamino)imidazole ribonucleotide synthase: purK (MGMSRv2__1473).
5-Carboxyamino-1-(5-phospho-D-ribosyl)imidazole <=> 1-(5-Phospho-D-ribosyl)-5-amino-4-imidazolecarboxylate (R07405, EC 5.4.99.18). Catalysed by 5-(carboxyamino)imidazole ribonucleotide mutase: purE (MGMSRv2__1472).
1-(5-Phospho-D-ribosyl)-5-amino-4-imidazolecarboxylate <=> 1-(5'-Phosphoribosyl)-5-amino-4-(N-succinocarboxamide)-imidazole. ATP + 1-(5-Phospho-D-ribosyl)-5-amino-4-imidazolecarboxylate + L-Aspartate <=> ADP + Orthophosphate + 1-(5'-Phosphoribosyl)-5-amino-4-(N-succinocarboxamide)-imidazole (R04591, EC 6.3.2.6). Catalysed by phosphoribosylaminoimidazole-succinocarboxamide synthase: purC (MGMSRv2__2037).
1-(5'-Phosphoribosyl)-5-amino-4-(N-succinocarboxamide)-imidazole <=> 1-(5'-Phosphoribosyl)-5-amino-4-imidazolecarboxamide. 1-(5'-Phosphoribosyl)-5-amino-4-(N-succinocarboxamide)-imidazole <=> Fumarate + 1-(5'-Phosphoribosyl)-5-amino-4-imidazolecarboxamide (R04559, EC 4.3.2.2). Catalysed by adenylosuccinate lyase: purB (MGMSRv2__2033).
1-(5'-Phosphoribosyl)-5-amino-4-imidazolecarboxamide <=> 1-(5'-Phosphoribosyl)-5-formamido-4-imidazolecarboxamide. 10-Formyltetrahydrofolate + 1-(5'-Phosphoribosyl)-5-amino-4-imidazolecarboxamide <=> Tetrahydrofolate + 1-(5'-Phosphoribosyl)-5-formamido-4-imidazolecarboxamide (R04560, EC 2.1.2.3). Catalysed by phosphoribosylaminoimidazolecarboxamide formyltransferase / IMP cyclohydrolase: purH.
5'-Phosphoribosylglycinamide <=> 5'-Phosphoribosyl-N-formylglycinamide. Formate + ATP + 5'-Phosphoribosylglycinamide <=> ADP + Orthophosphate + 5'-Phosphoribosyl-N-formylglycinamide (R06974, EC 6.3.1.21). Catalysed by phosphoribosylglycinamide formyltransferase 2: purT (MGMSRv2__2861).
(2S,3S)-3-Hydroxy-2-methylbutanoyl-CoA <=> 2-Methylbut-2-enoyl-CoA. (2S,3S)-3-Hydroxy-2-methylbutanoyl-CoA <=> 2-Methylbut-2-enoyl-CoA + H2O (R04204, EC 4.2.1.17). Catalysed by enoyl-CoA hydratase: paaF.
2-Octaprenyl-6-methoxy-1,4-benzoquinone <=> 2-Octaprenyl-3-methyl-6-methoxy-1,4-benzoquinone. 2-Octaprenyl-6-methoxy-1,4-benzoquinone + S-Adenosyl-L-methionine <=> 2-Octaprenyl-3-methyl-6-methoxy-1,4-benzoquinone + S-Adenosyl-L-homocysteine (R04990). Catalysed by demethylmenaquinone methyltransferase / 2-methoxy-6-polyprenyl-1,4-benzoquinol methylase: ubiE.
2-Octaprenyl-3-methyl-5-hydroxy-6-methoxy-1,4-benzoquinone <=> Ubiquinone-8. 2-Octaprenyl-3-methyl-5-hydroxy-6-methoxy-1,4-benzoquinone + S-Adenosyl-L-methionine <=> Ubiquinone-8 + S-Adenosyl-L-homocysteine (R05614, EC 2.1.1.64). Catalysed by 2-polyprenyl-6-hydroxyphenyl methylase / 3-demethylubiquinone-9 3-methyltransferase: ubiG.
UDP-glucose <=> D-Glucose 1-phosphate. UTP + D-Glucose 1-phosphate <=> Diphosphate + UDP-glucose (R00289, EC 2.7.7.9). Catalysed by UTP--glucose-1-phosphate uridylyltransferase: gtaB (MGMSRv2__3720), gtaB (MGMSRv2__4072).
D-Fructose <=> D-Fructose 6-phosphate. ATP + D-Fructose <=> ADP + D-Fructose 6-phosphate (R00760, EC 2.7.1.4). Catalysed by fructokinase: mak (MGMSRv2__1273).
UDP-glucose <=> alpha,alpha'-Trehalose 6-phosphate. UDP-glucose + alpha-D-Glucose 6-phosphate <=> UDP + alpha,alpha'-Trehalose 6-phosphate (R02737, EC 2.4.1.15). Catalysed by trehalose 6-phosphate synthase/phosphatase: otsA (MGMSRv2__2570).
alpha,alpha'-Trehalose 6-phosphate <=> alpha,alpha-Trehalose. alpha,alpha'-Trehalose 6-phosphate + H2O <=> alpha,alpha-Trehalose + Orthophosphate (R02778, EC 3.1.3.12). Catalysed by trehalose 6-phosphate phosphatase: otsB (MGMSRv2__2569); trehalose 6-phosphate synthase/phosphatase: otsA.
Prephytoene diphosphate <=> all-trans-Phytoene + Diphosphate (R07270, EC 2.5.1.32). Catalysed by 15-cis-phytoene synthase: MGMSRv2__1217.

Other genes on the map:
hss (MGMSRv2__1441): homospermidine synthase [K00808; EC 2.5.1.44]
ppdK (MGMSRv2__4227): pyruvate, orthophosphate dikinase [K01006; EC 2.7.9.1]
plsX (MGMSRv2__1159): phosphate acyltransferase [K03621; EC 2.3.1.274]

Modules complete in this genome:
Valine/isoleucine biosynthesis, pyruvate => valine / 2-oxobutanoate => isoleucine (M00019)
Cysteine biosynthesis, serine => cysteine (M00021)
Tryptophan biosynthesis, chorismate => tryptophan (M00023)
Histidine biosynthesis, PRPP => histidine (M00026)
Threonine biosynthesis, aspartate => homoserine => threonine (M00018)
Heme biosynthesis, plants and bacteria, glutamate => heme (M00121)
Leucine biosynthesis, 2-oxoisovalerate => 2-oxoisocaproate (M00432)
